One subsystem of KBase model GCF_000277125.1, a genome-scale metabolic model of Mycobacterium intracellulare ATCC 13950: 11 reactions and 15 genes.
The model file names no subsystems; reactions are grouped by the subsystem or pathway that their identifiers have in BiGG, VMH, KEGG or MetaCyc, so a group may be only a fragment of its pathway.

reaction | equation | compartment | EC | gene rule | PMID
(S)-lactaldehyde:NAD+ oxidoreductase | H2O + NAD + L-Lactaldehyde ⇌ NADH + 2 H+ + L-Lactate | cytosol | 1.2.1.-, 1.2.1.21, 1.2.1.22 | amaB [OCU_RS45005] | -
(S)-Lactate:ferricytochrome-c 2-oxidoreductase | 2 Cytochrome c3+ + L-Lactate ⇌ Pyruvate + 2 H+ + 2 Cytochrome c2+ | cytosol | 1.1.2.3 | OCU_RS37925 | -
ATP:pyruvate,water phosphotransferase | H2O + ATP + Pyruvate → Phosphate + AMP + Phosphoenolpyruvate + 3 H+ | cytosol | 2.7.9.2 | OCU_RS37960 and OCU_RS36840 | -
phosphate:oxaloacetate carboxy-lyase (adding phosphate;phosphoenolpyruvate-forming) | Phosphate + Oxaloacetate + H+ ⇌ H2O + CO2 + Phosphoenolpyruvate | cytosol | 4.1.1.31 | ppc [OCU_RS40405] | -
ATP:pyruvate,phosphate phosphotransferase | ATP + Phosphate + Pyruvate ⇌ PPi + AMP + Phosphoenolpyruvate + 2 H+ | cytosol | 2.7.9.1 | OCU_RS30695 | -
Acetyl phosphate phosphohydrolase | H2O + Acetylphosphate → Phosphate + Acetate + H+ | cytosol | 3.6.1.7 | OCU_RS42570 | -
(R)-S-Lactoylglutathione hydrolase | H2O + (R)-S-Lactoylglutathione → GSH + H+ + D-Lactate | cytosol | 3.1.2.6 | OCU_RS40930 | -
(R)-S-Lactoylglutathione methylglyoxal-lyase (isomerizing) | (R)-S-Lactoylglutathione ⇌ GSH + 2-Oxopropanal | cytosol | 4.4.1.5 | OCU_RS35390 and OCU_RS42540 and OCU_RS45270 | -
acetyl-CoA:glyoxylate C-acetyltransferase (thioester-hydrolysing, carboxymethyl-forming) | H2O + Acetyl-CoA + Glyoxalate → CoA + H+ + L-Malate | cytosol | 2.3.3.9, 4.1.3.2 | OCU_RS38100 | -
(S)-Malate:(acceptor) oxidoreductase | FAD + H+ + L-Malate ⇌ Oxaloacetate + FADH2 | cytosol | 1.1.5.4 | mqo [OCU_RS42165] | -
(S)-malate:NAD+ oxidoreductase (decarboxylating) | NAD + L-Malate → NADH + CO2 + Pyruvate | cytosol | 1.1.1.38, 1.1.1.39 | OCU_RS34715 and OCU_RS31300 | -

Genes: mqo, OCU_RS37960, OCU_RS36840, ppc, OCU_RS37925, amaB, OCU_RS30695, OCU_RS34715, OCU_RS31300, OCU_RS42570, OCU_RS40930, OCU_RS38100, OCU_RS35390, OCU_RS42540, OCU_RS45270

Subsystem: Pyruvate metabolism